Folate Metabolism in Shigella flexneri 2a (genome 42897.100)
Subsystem of BiGGr 42897_100, a genome-scale metabolic model of Shigella flexneri 2a (genome 42897.100). It holds 7 reactions and 8 genes.
The model file names no subsystems; reactions are grouped by the subsystem or pathway that their identifiers have in BiGG, VMH, KEGG or MetaCyc, so a group may be only a fragment of its pathway.

- (Z)-1,2-ethenediol + H2O + NAD(1-) → glycolate + 2 hydron + NADH(2-) in the cytosol. Glycolaldehyde dehydrogenase (EC 1.2.1.21), encoded by FHLAOEJC_02241.
- H2O + (6R)-5,10-methenyltetrahydrofolate ⇌ (6R)-10-formyltetrahydrofolate(2-) + hydron in the cytosol. methenyltetrahydrofolate cyclohydrolase (EC 1.5.1.15, 3.5.4.9), encoded by FHLAOEJC_03854.
- (6R)-10-formyltetrahydrofolate(2-) + H2O → formate + hydron + (6S)-5,6,7,8-tetrahydrofolate(2-) in the cytosol. formyltetrahydrofolate deformylase (EC 3.5.1.10), encoded by FHLAOEJC_02881.
- ATP(4-) + formate + (6S)-5,6,7,8-tetrahydrofolate(2-) → (6R)-10-formyltetrahydrofolate(2-) + ADP(3-) + phosphate in the cytosol. formate-tetrahydrofolate ligase (EC 6.3.4.3), no gene assigned.
- glycine + NAD(1-) + (6S)-5,6,7,8-tetrahydrofolate(2-) → CO2 + (6R)-5,10-methylenetetrahydrofolate(2-) + NADH(2-) + ammonium in the cytosol. Glycine Cleavage System (EC 1.4.4.2, 1.8.1.4, 2.1.2.10), encoded by FHLAOEJC_01008 and FHLAOEJC_01009 and FHLAOEJC_04222 and FHLAOEJC_01007.
- (6R)-5,10-methylenetetrahydrofolate(2-) + NADP(3-) ⇌ (6R)-5,10-methenyltetrahydrofolate + NADPH(4-) in the cytosol. methylenetetrahydrofolate dehydrogenase (NADP) (EC 1.5.1.5), encoded by FHLAOEJC_03854.
- H2O + (6R)-5,10-methenyltetrahydrofolate → (6S)-5-formyltetrahydrofolate(2-) + hydron in the cytosol. Aminomethyltransferase (EC 2.1.2.10), encoded by FHLAOEJC_01334.

Genes: FHLAOEJC_02881, FHLAOEJC_01008, FHLAOEJC_01009, FHLAOEJC_04222, FHLAOEJC_01007, FHLAOEJC_03854, FHLAOEJC_02241, FHLAOEJC_01334